De Novo Triacylglycerol Biosynthesis TG(16:0/24:0/22:4(7Z,10Z,13Z,16Z)) (SMP0132712)

Organism: Mus musculus
Category: Metabolite Pathway / Metabolic

Summary
A triglyceride (TG, triacylglycerol, TAG, or triacylglyceride) is an ester derived from glycerol and three fatty acids. Triglycerides are the main constituents of body fat in humans and other animals, as well as vegetable fat. They are also present in the blood to enable the bidirectional transference of adipose fat and blood glucose from the liver, and are a major component of human skin oils. (Wikipedia) De novo biosynthesis of triglycerides is also known as the phosphatidic acid pathway, and it is mainly associated with the liver and adipose tissue. All membrane-localized enzymes are coloured dark green in the image. First, dihydroxyacetone phosphate (or glycerone phosphate) from glycolysis is used by the cytosolic enzyme glycerol-3-phosphate dehydrogenase [NAD(+)] to synthesize sn-glycerol 3-phosphate. Second, the mitochondrial outer membrane enzyme glycerol-3-phosphate acyltransferase esterifies an acyl-group to the sn-1 position of sn-glycerol 3-phosphate to form 1-acyl-sn-glycerol 3-phosphate (lysophosphatidic acid or LPA). The next three steps are localized to the endoplasmic reticulum membrane. The enzyme 1-acyl-sn-glycerol-3-phosphate acyltransferase converts LPA into phosphatidic acid (1,2-diacyl-sn-glycerol 3-phosphate) by esterifying an acyl-group to the sn-2 position of the glycerol backbone. Next, magnesium-dependent phosphatidate phosphatase catalyzes the conversion of phosphatidic acid into diacylglycerol. Last, the enzyme diacylglycerol O-acyltransferase synthesizes triacylglycerol from diacylglycerol and a fatty acyl-CoA.

Reactions among these elements
1. Dihydroxyacetone phosphate + NADH => Glycerol 3-phosphate + NAD; catalyst: Glycerol-3-phosphate dehydrogenase [NAD(+)], cytoplasmic (Gpd1)
2. LysoPA(16:0/0:0) + Tetracosanoyl-CoA   => Coenzyme A + PA(16:0/24:0); catalyst: 1-Acyl-sn-glycerol-3-phosphate acyltransferase (Agpat2)
3. PA(16:0/24:0) + Water => DG(16:0/24:0/0:0) + Phosphate; catalyst: Phosphatidate phosphatase (Lpin1)
4. DG(16:0/24:0/0:0) + Adrenoyl-CoA => TG(16:0/24:0/22:4(7Z,10Z,13Z,16Z)) + Coenzyme A; catalyst: Diacylglycerol O-acyltransferase

Proteins
Glycerol-3-phosphate dehydrogenase [NAD(+)], cytoplasmic (Gpd1, P13707)

Metabolites
Adrenoyl-CoA; Coenzyme A; DG(16:0/24:0/0:0); Dihydroxyacetone phosphate; Glycerol 3-phosphate; Hydrogen Ion; LysoPA(16:0/0:0); NAD; NADH; PA(16:0/24:0); Phosphate; Tetracosanoyl-CoA  ; TG(16:0/24:0/22:4(7Z,10Z,13Z,16Z)); Water

References
PMID 3027100, PMID 3755721, PMID 3015943, PMID 1721057, PMID 16682971, PMID 16141072, PMID 9299423, PMID 14656967, PMID 15367102, PMID 11792863, PMID 11138012, PMID 9789033